Pathway: Butanoate metabolism - Streptomyces sp. WP-1
KEGG pathway strw00650
Organism: Streptomyces sp. WP-1 (Prokaryotes > Bacteria > Actinomycetota > Streptomyces)
Projected from a reference pathway through KEGG orthologs, so not all of it need apply to this organism.
Only part of this genome's gene assignments is listed here.
Class: Metabolism > Carbohydrate metabolism

[GABA (gamma-Aminobutyrate) shunt (module M00027, partly present)]
(1) L-Glutamate => 4-Aminobutanoate. L-Glutamate <=> 4-Aminobutanoate + CO2 (R00261, EC 4.1.1.15). Catalysed by glutamate decarboxylase: QHG49_16050.
(2) 4-Aminobutanoate <=> Succinate semialdehyde. 4-Aminobutanoate + 2-Oxoglutarate <=> Succinate semialdehyde + L-Glutamate (R01648, EC 2.6.1.19). Catalysed by 4-aminobutyrate aminotransferase / (S)-3-amino-2-methylpropionate transaminase / 5-aminovalerate transaminase: gabT (QHG49_10305).
(3) Succinate semialdehyde => Succinate. Reaction R00713 or R00714.

[Further reactions]
Acetyl-CoA <=> Acetoacetyl-CoA. 2 Acetyl-CoA <=> CoA + Acetoacetyl-CoA (R00238, EC 2.3.1.9). Catalysed by acetyl-CoA C-acetyltransferase: QHG49_11655.
Acetoacetate <=> (R)-3-Hydroxybutanoate. (R)-3-Hydroxybutanoate + NAD+ <=> Acetoacetate + NADH + H+ (R01361, EC 1.1.1.30). Catalysed by 3-hydroxybutyrate dehydrogenase: QHG49_31130.
Acetoacetate => Acetoacetyl-CoA. ATP + Acetoacetate + CoA <=> AMP + Diphosphate + Acetoacetyl-CoA (R01357, EC 6.2.1.16). Catalysed by acetoacetyl-CoA synthetase: QHG49_29295.
Pyruvate => (S)-2-Acetolactate. (S)-2-Acetolactate + CO2 <=> 2 Pyruvate (R00226, EC 2.2.1.6). Catalysed by acetolactate synthase I/II/III large subunit: QHG49_22385; acetolactate synthase I/III small subunit: ilvN (QHG49_11085).
Pyruvate => Acetyl-CoA. 2 Reduced ferredoxin + Acetyl-CoA + CO2 + 2 H+ <=> 2 Oxidized ferredoxin + Pyruvate + CoA (R01196, EC 1.2.7.11). Catalysed by 2-oxoglutarate/2-oxoacid ferredoxin oxidoreductase subunit alpha: QHG49_14985; 2-oxoglutarate/2-oxoacid ferredoxin oxidoreductase subunit beta: QHG49_14990.
Crotonoyl-CoA <=> (S)-3-Hydroxybutanoyl-CoA. (S)-3-Hydroxybutanoyl-CoA <=> Crotonoyl-CoA + H2O (R03026, EC 4.2.1.17). Catalysed by enoyl-CoA hydratase: QHG49_04875, QHG49_11375.
Crotonoyl-CoA => Butanoyl-CoA. Butanoyl-CoA + NADP+ <=> Crotonoyl-CoA + NADPH + H+ (R09738, EC 1.3.1.86). Catalysed by crotonyl-CoA reductase: ccrA (QHG49_06945).
